One subsystem of Path2Models BMID000000142430, a genome-scale metabolic model of Helicobacter pylori OK310: 16 reactions and 25 genes.
The model assigns no subsystems; reactions are grouped by the KEGG pathway of their KEGG reaction, so a group may be only a fragment of its pathway. Arrows are two-way because the pipeline did not curate directions.

reaction | equation | compartment | EC | gene rule | PMID
2-oxoglutarate:ferredoxin oxidoreductase (decarboxylating) | 2 H(+) + CO(2) + 2 reduced ferredoxin + succinyl-CoA(5-) <=> CoA + 2 oxidized ferredoxin + 2-oxoglutarate | intracellular | 1.2.7.3 | HPOK310_0744 or HPOK310_0745 or HPOK310_0746 or HPOK310_0747 | -
Isocitrate:NADP+ oxidoreductase (decarboxylating) | CO(2) + 2-oxoglutarate + NADPH <=> NADP(+) + isocitrate(3-) | intracellular | 1.1.1.42 | HPOK310_1250 | -
isocitrate hydro-lyase (cis-aconitate-forming) | H2O + cis-aconitate(3-) <=> isocitrate(3-) | intracellular | 4.2.1.3 | HPOK310_0564 | -
5,10-methylenetetrahydrofolate:NADP+ oxidoreductase | (6R)-5,10-methylenetetrahydrofolate + NADP(+) <=> (6R)-5,10-methenyltetrahydrofolate + NADPH | intracellular | 1.5.1.5 | HPOK310_0759 | -
5,10-Methenyltetrahydrofolate 5-hydrolase (decyclizing) | H2O + (6R)-5,10-methenyltetrahydrofolate <=> H(+) + 10-formyltetrahydrofolate(2-) | intracellular | 3.5.4.9, 6.3.4.3 | HPOK310_0759 | -
pyruvate:ferredoxin 2-oxidoreductase (CoA-acetylating) | H(+) + CO(2) + reduced ferredoxin + acetyl-CoA(4-) <=> CoA + oxidized ferredoxin + pyruvate | intracellular | 1.2.7.-, 1.2.7.1 | HPOK310_1005 or HPOK310_1006 or HPOK310_1007 or HPOK310_1008 | -
ATP:pyruvate,water phosphotransferase | H2O + pyruvate + ATP <=> 2 H(+) + AMP + phosphoenolpyruvate + phosphate | intracellular | 2.7.9.2 | HPOK310_0130 | -
citrate hydro-lyase (cis-aconitate-forming) | H2O + cis-aconitate(3-) <=> citrate | intracellular | 4.2.1.3, 4.2.1.4 | HPOK310_0564 | -
acetyl-CoA:oxaloacetate C-acetyltransferase [(pro-S)-carboxymethyl-forming, ADP-phosphorylating] | CoA + citrate + ATP <=> acetyl-CoA(4-) + oxaloacetate + ADP + phosphate | intracellular | 2.3.3.8, 4.1.3.6 | HPOK310_1251 | -
Acetate:CoA ligase (AMP-forming) | diphosphate(3-) + AMP + acetyl-CoA(4-) <=> CoA + acetate + ATP | intracellular | 6.2.1.1 | HPOK310_0405 | -
ATP:acetate phosphotransferase | acetyl phosphate(2-) + ADP <=> acetate + ATP | intracellular | 2.7.2.1, 2.7.2.15 | HPOK310_0856 | -
Acetyl-CoA:acetyl-CoA C-acetyltransferase | CoA + acetoacetyl-CoA(4-) <=> 2 acetyl-CoA(4-) | intracellular | 2.3.1.16, 2.3.1.9 | HPOK310_0680 | -
acetyl-CoA:phosphate acetyltransferase | CoA + acetyl phosphate(2-) <=> acetyl-CoA(4-) + phosphate | intracellular | 2.3.1.8 | HPOK310_0857 | -
Acetyl-CoA:carbon-dioxide ligase (ADP-forming) | H(+) + malonyl-CoA(5-) + ADP + phosphate <=> acetyl-CoA(4-) + ATP + bicarbonate | intracellular | 6.4.1.2 | HPOK310_0778 or HPOK310_0900 or HPOK310_0981 or HPOK310_0982 | -
Succinate:(acceptor) oxidoreductase | H(+) + succinate(2-) + FAD <=> H(+) + FADH2 + fumarate(2-) | intracellular | 1.3.5.1, 1.3.99.1 | HPOK310_0196 or HPOK310_0197 or HPOK310_0198 | -
(S)-malate hydro-lyase (fumarate-forming) | H2O + fumarate(2-) <=> (S)-malate | intracellular | 4.2.1.2 | HPOK310_1213 | -

Genes: HPOK310_1005, HPOK310_1006, HPOK310_1007, HPOK310_1008, HPOK310_0405, HPOK310_0744, HPOK310_0745, HPOK310_0746, HPOK310_0747, HPOK310_1213, HPOK310_0564, HPOK310_0680, HPOK310_0857, HPOK310_0856, HPOK310_1250, HPOK310_0130, HPOK310_0778, HPOK310_0900, HPOK310_0981, HPOK310_0982, HPOK310_0196, HPOK310_0197, HPOK310_0198, HPOK310_0759, HPOK310_1251

Subsystem: Carbon fixation pathways in prokaryotes